A KEGG organism pathway
Organism: Guptibacillus hwajinpoensis (Prokaryotes > Bacteria > Bacilli > Guptibacillus) (part 6 of 7)
Derived from the reference map by orthology, which does not show that the pathway is active here.

[Further reactions]
2-Oxobutanoate <=> 2-(alpha-Hydroxypropyl)thiamine diphosphate. 2-Oxobutanoate + Thiamin diphosphate <=> 2-(alpha-Hydroxypropyl)thiamine diphosphate + CO2 (R10996, EC 1.2.4.4). Catalysed by 2-oxoisovalerate dehydrogenase E1 component subunit alpha: LC071_03510; 2-oxoisovalerate dehydrogenase E1 component subunit beta: LC071_03505.
2-(alpha-Hydroxypropyl)thiamine diphosphate <=> Enzyme N6-(S-propyldihydrolipoyl)lysine. 2-(alpha-Hydroxypropyl)thiamine diphosphate + Enzyme N6-(lipoyl)lysine <=> Enzyme N6-(S-propyldihydrolipoyl)lysine + Thiamin diphosphate (R10997, EC 1.2.4.4). Catalysed by 2-oxoisovalerate dehydrogenase E1 component subunit alpha: LC071_03510; 2-oxoisovalerate dehydrogenase E1 component subunit beta: LC071_03505.
(S)-3-Methyl-2-oxopentanoic acid <=> L-Isoleucine. L-Isoleucine + NAD+ + H2O <=> (S)-3-Methyl-2-oxopentanoic acid + Ammonia + NADH + H+ (R02196, EC 1.4.1.9). Catalysed by leucine dehydrogenase: bcd.
(S)-3-Methyl-2-oxopentanoic acid <=> [Dihydrolipoyllysine-residue (2-methylpropanoyl)transferase] S-(2-methylbutanoyl)dihydrolipoyllysine. (S)-3-Methyl-2-oxopentanoic acid + Enzyme N6-(lipoyl)lysine <=> [Dihydrolipoyllysine-residue (2-methylpropanoyl)transferase] S-(2-methylbutanoyl)dihydrolipoyllysine + CO2 (R04225, EC 1.2.4.4). Catalysed by 2-oxoisovalerate dehydrogenase E1 component subunit alpha: LC071_03510; 2-oxoisovalerate dehydrogenase E1 component subunit beta: LC071_03505.
(S)-2-Methylbutanoyl-CoA <=> [Dihydrolipoyllysine-residue (2-methylpropanoyl)transferase] S-(2-methylbutanoyl)dihydrolipoyllysine. (S)-2-Methylbutanoyl-CoA + Enzyme N6-(dihydrolipoyl)lysine <=> CoA + [Dihydrolipoyllysine-residue (2-methylpropanoyl)transferase] S-(2-methylbutanoyl)dihydrolipoyllysine (R03174, EC 2.3.1.168). Catalysed by 2-oxoisovalerate dehydrogenase E2 component (dihydrolipoyl transacylase): LC071_03500.
alpha-D-Glucose <=> D-Fructose (R00878, EC 5.3.1.5). Catalysed by xylose isomerase: xylA (LC071_02015).
D-Fructose <=> D-Fructose 6-phosphate. ATP + D-Fructose <=> ADP + D-Fructose 6-phosphate (R00760, EC 2.7.1.4). Catalysed by fructokinase: LC071_06280.
D-Fructose 1-phosphate <=> Glycerone phosphate. D-Fructose 1-phosphate <=> Glycerone phosphate + D-Glyceraldehyde (R02568, EC 4.1.2.13). Catalysed by fructose-bisphosphate aldolase, class I: LC071_01985; fructose-bisphosphate aldolase, class II: LC071_08700, fba.
D-Fructose 1-phosphate <=> D-Fructose 1,6-bisphosphate. ATP + D-Fructose 1-phosphate <=> ADP + D-Fructose 1,6-bisphosphate (R13203, EC 2.7.1.56). Catalysed by 1-phosphofructokinase: pfkB (LC071_05960).
D-Mannose <=> D-Mannose 6-phosphate. Protein N(pi)-phospho-L-histidine + D-Mannose <=> Protein histidine + D-Mannose 6-phosphate (R02630, EC 2.7.1.191). Catalysed by mannose PTS system EIIBCA component: LC071_13855.
D-Fructose <=> D-Fructose 1-phosphate. Protein N(pi)-phospho-L-histidine + D-Fructose <=> Protein histidine + D-Fructose 1-phosphate (R03232, EC 2.7.1.202). Catalysed by fructose PTS system EIIBC or EIIC component: LC071_05955.
alpha-D-Glucose <=> beta-D-Glucose (R01602, EC 5.1.3.3). Catalysed by aldose 1-epimerase: LC071_11270.
beta-D-Glucose <=> beta-D-Glucose 6-phosphate. ATP + beta-D-Glucose <=> ADP + beta-D-Glucose 6-phosphate (R01600, EC 2.7.1.2). Catalysed by glucokinase: LC071_01270, LC071_03895, LC071_06795, LC071_08645.
alpha-D-Glucose <=> Dextrin. Dextrin + H2O <=> D-Glucose + Dextrin (R01791, EC 3.2.1.10). Catalysed by oligo-1,6-glucosidase: LC071_15120.
alpha-D-Glucose 6-phosphate <=> alpha-D-Glucose. Protein N(pi)-phospho-L-histidine + D-Glucose <=> Protein histidine + alpha-D-Glucose 6-phosphate (R02738, EC 2.7.1.199). Catalysed by sugar PTS system EIIA component: LC071_19730; glucose PTS system EIICBA or EIICB component: ptsG (LC071_05240).
CTP <=> CMP. CTP + H2O <=> CMP + Diphosphate (R00515, EC 3.6.1.-). Catalysed by nucleoside triphosphate pyrophosphatase: LC071_05060.
CMP <=> Cytidine. CMP + H2O <=> Cytidine + Orthophosphate (R00511, EC 3.1.3.5). Catalysed by 2',3'-cyclic-nucleotide 2'-phosphodiesterase / 3'-nucleotidase / 5'-nucleotidase: LC071_10150.
Cytidine <=> Uridine. Cytidine + H2O <=> Uridine + Ammonia (R01878, EC 3.5.4.5). Catalysed by cytidine deaminase: LC071_04270, LC071_19065.
Cytidine <=> Cytosine. Cytidine + Orthophosphate <=> Cytosine + alpha-D-Ribose 1-phosphate (R02296, EC 2.4.2.2). Catalysed by pyrimidine-nucleoside phosphorylase: LC071_02970.
CMP <=> Cytidine. ATP + Cytidine <=> ADP + CMP (R00513, EC 2.7.1.48). Catalysed by uridine kinase: udk (LC071_04720), LC071_19090.
CMP <=> Cytidine. UTP + Cytidine <=> UDP + CMP (R00516). Catalysed by uridine kinase: udk, LC071_19090.
CMP <=> Cytidine. GTP + Cytidine <=> GDP + CMP (R00517, EC 2.7.1.48). Catalysed by uridine kinase: udk, LC071_19090.
CMP <=> Cytidine. dATP + Cytidine <=> dADP + CMP (R01548). Catalysed by uridine kinase: udk, LC071_19090.
CMP <=> Cytidine. dGTP + Cytidine <=> dGDP + CMP (R02091). Catalysed by uridine kinase: udk, LC071_19090.
CMP <=> Cytidine. dCTP + Cytidine <=> dCDP + CMP (R02371). Catalysed by uridine kinase: udk, LC071_19090.
CMP <=> Cytidine. dUTP + Cytidine <=> dUDP + CMP (R02372). Catalysed by uridine kinase: udk, LC071_19090.
CDP <=> CMP. ATP + CMP <=> ADP + CDP (R00512, EC 2.7.4.25). Catalysed by CMP/dCMP kinase: cmk (LC071_02680).
dUDP <=> dUMP. ATP + dUMP <=> ADP + dUDP (R02098, EC 2.7.4.9). Catalysed by dTMP kinase: tmk.
dUMP <=> dCMP. dCMP + H2O <=> dUMP + Ammonia (R01663, EC 3.5.4.12). Catalysed by dCMP deaminase: LC071_04415.
L-Lysine <=> (3S)-3,6-Diaminohexanoate (R00461, EC 5.4.3.2). Catalysed by lysine 2,3-aminomutase: ablA (LC071_00220).
5-Aminopentanoate <=> D-Proline (R02825, EC 1.21.4.1). Catalysed by D-proline reductase (dithiol) PrdB: LC071_20145.
D-Lysine <=> 6-Amino-2-oxohexanoate. D-Lysine + 2-Oxo acid <=> 6-Amino-2-oxohexanoate + D-Amino acid (R02851, EC 2.6.1.21). Catalysed by D-alanine transaminase: dat.
D-Serine <=> Pyruvate. D-Serine <=> Pyruvate + Ammonia (R00221, EC 4.3.1.18). Catalysed by D-serine dehydratase: LC071_10115.
L-Serine <=> Dehydroalanine. L-Serine <=> Dehydroalanine + H2O (R00590, EC 4.3.1.17). Catalysed by L-serine dehydratase: sdaAB, sdaAA.
L-Serine <=> 5,10-Methylenetetrahydromethanopterin. L-Serine + 5,6,7,8-Tetrahydromethanopterin <=> 5,10-Methylenetetrahydromethanopterin + Glycine + H2O (R09099, EC 2.1.2.1). Catalysed by glycine hydroxymethyltransferase: glyA.
Chitobiose <=> N-Acetyl-D-glucosamine. Chitobiose + H2O <=> 2 N-Acetyl-D-glucosamine (R00022, EC 3.2.1.52). Catalysed by beta-N-acetylhexosaminidase: LC071_08995.
Uroporphyrinogen I <=> Coproporphyrinogen I. Uroporphyrinogen I <=> Coproporphyrinogen I + 4 CO2 (R04972, EC 4.1.1.37). Catalysed by uroporphyrinogen decarboxylase: hemE.
Heme <=> Heme O. Heme + H2O + trans,trans-Farnesyl diphosphate <=> Heme O + Diphosphate (R07411, EC 2.5.1.141). Catalysed by heme o synthase: cyoE (LC071_21295).
Hydroxyproline <=> L-1-Pyrroline-3-hydroxy-5-carboxylate. Hydroxyproline + NAD+ <=> L-1-Pyrroline-3-hydroxy-5-carboxylate + NADH + H+ (R03291, EC 1.5.1.2). Catalysed by pyrroline-5-carboxylate reductase: proC.
Hydroxyproline <=> L-1-Pyrroline-3-hydroxy-5-carboxylate. Hydroxyproline + NADP+ <=> L-1-Pyrroline-3-hydroxy-5-carboxylate + NADPH + H+ (R03293, EC 1.5.1.2). Catalysed by pyrroline-5-carboxylate reductase: proC.
alpha-D-Ribose 1-phosphate <=> D-Ribose 5-phosphate (R01057, EC 5.4.2.2, 5.4.2.7). Catalysed by phosphoglucomutase: LC071_09850, LC071_14720; phosphopentomutase: deoB (LC071_02980), LC071_09040.
UMP <=> UTP. UTP + H2O <=> UMP + Diphosphate (R00662, EC 3.6.1.-). Catalysed by nucleoside triphosphate pyrophosphatase: LC071_05060.
UMP <=> Uridine. UMP + H2O <=> Uridine + Orthophosphate (R00963, EC 3.1.3.5). Catalysed by 2',3'-cyclic-nucleotide 2'-phosphodiesterase / 3'-nucleotidase / 5'-nucleotidase: LC071_10150.
UMP <=> Uracil. UMP + Diphosphate <=> Uracil + 5-Phospho-alpha-D-ribose 1-diphosphate (R00966, EC 2.4.2.9). Catalysed by uracil phosphoribosyltransferase: upp (LC071_10425); pyrimidine operon attenuation protein / uracil phosphoribosyltransferase: pyrR (LC071_21640).
UMP <=> Uridine. UTP + Uridine <=> UDP + UMP (R00967). Catalysed by uridine kinase: udk, LC071_19090.
UMP <=> Uridine. GTP + Uridine <=> GDP + UMP (R00968, EC 2.7.1.48). Catalysed by uridine kinase: udk, LC071_19090.
UMP <=> Uridine. ITP + Uridine <=> IDP + UMP (R00970). Catalysed by uridine kinase: udk, LC071_19090.
UMP <=> Uridine. dGTP + Uridine <=> dGDP + UMP (R01880). Catalysed by uridine kinase: udk, LC071_19090.
UMP <=> Uridine. dTTP + Uridine <=> dTDP + UMP (R02097). Catalysed by uridine kinase: udk, LC071_19090.
UMP <=> Uridine. dCTP + Uridine <=> dCDP + UMP (R02327). Catalysed by uridine kinase: udk, LC071_19090.
UMP <=> Uridine. dUTP + Uridine <=> dUDP + UMP (R02332). Catalysed by uridine kinase: udk, LC071_19090.
Thiamin diphosphate <=> Thiamin monophosphate. Thiamin diphosphate + H2O <=> Thiamin monophosphate + Orthophosphate (R00615, EC 3.6.1.-). Catalysed by ribosome biogenesis GTPase / thiamine phosphate phosphatase: rsgA.
Thiamin diphosphate <=> Thiamin triphosphate. Thiamin diphosphate + ADP <=> Thiamin triphosphate + AMP (R11319, EC 2.7.4.3). Catalysed by adenylate kinase: LC071_12670.
Inositol 1-phosphate <=> myo-Inositol. Inositol 1-phosphate + H2O <=> myo-Inositol + Orthophosphate (R01185, EC 3.1.3.25). Catalysed by myo-inositol-1(or 4)-monophosphatase: LC071_21205.
Links Menaquinol and Menaquinone. 2 Menaquinol + Oxygen + n H+ <=> 2 Menaquinone + 2 H2O + n H+ (R09492, EC 7.1.1.5). Catalysed by cytochrome aa3-600 menaquinol oxidase subunit II: qoxA (LC071_11380); cytochrome aa3-600 menaquinol oxidase subunit I: qoxB (LC071_11375); cytochrome aa3-600 menaquinol oxidase subunit III: qoxC (LC071_11370); cytochrome aa3-600 menaquinol oxidase subunit IV: qoxD (LC071_11365).
2-Polyprenyl-6-methoxy-1,4-benzoquinone <=> 2-Polyprenyl-3-methyl-6-methoxy-1,4-benzoquinone. 2-Polyprenyl-6-methoxy-1,4-benzoquinone + S-Adenosyl-L-methionine <=> 2-Polyprenyl-3-methyl-6-methoxy-1,4-benzoquinone + S-Adenosyl-L-homocysteine (R08774). Catalysed by demethylmenaquinone methyltransferase / 2-methoxy-6-polyprenyl-1,4-benzoquinol methylase: LC071_02590.
Links Ubiquinol and Ubiquinone. 2 Ubiquinol + Oxygen + 4 H+ <=> 2 Ubiquinone + 2 H2O + 4 H+ (R11325, EC 7.1.1.7). Catalysed by cytochrome bd ubiquinol oxidase subunit I: LC071_05435, LC071_06470, LC071_21090; cytochrome bd ubiquinol oxidase subunit II: LC071_05440, cydB (LC071_06465), LC071_21095.
L-Homocysteine <=> Hydrogen sulfide. L-Homocysteine + H2O <=> Hydrogen sulfide + Ammonia + 2-Oxobutanoate (R01283, EC 4.4.1.2). Catalysed by cystathionine gamma-lyase / homocysteine desulfhydrase: LC071_04670.
L-Homocysteine <=> L-Methionine. S-Methyl-L-methionine + L-Homocysteine <=> 2 L-Methionine (R11063, EC 2.1.1.10). Catalysed by homocysteine S-methyltransferase: mmuM (LC071_11310).
meso-2,6-Diaminoheptanedioate <=> UDP-N-acetylmuramoyl-L-alanyl-gamma-D-glutamyl-meso-2,6-diaminopimelate. ATP + UDP-N-acetylmuramoyl-L-alanyl-D-glutamate + meso-2,6-Diaminoheptanedioate <=> ADP + Orthophosphate + UDP-N-acetylmuramoyl-L-alanyl-gamma-D-glutamyl-meso-2,6-diaminopimelate (R02788, EC 6.3.2.13). Catalysed by UDP-N-acetylmuramoyl-L-alanyl-D-glutamate--2,6-diaminopimelate ligase: LC071_02185, LC071_21520.
UDP-N-acetylmuramoyl-L-alanyl-gamma-D-glutamyl-meso-2,6-diaminopimelate <=> UDP-N-acetylmuramoyl-L-alanyl-D-glutamyl-6-carboxy-L-lysyl-D-alanyl-D-alanine. ATP + UDP-N-acetylmuramoyl-L-alanyl-gamma-D-glutamyl-meso-2,6-diaminopimelate + D-Alanyl-D-alanine <=> ADP + Orthophosphate + UDP-N-acetylmuramoyl-L-alanyl-D-glutamyl-6-carboxy-L-lysyl-D-alanyl-D-alanine (R04617, EC 6.3.2.10). Catalysed by UDP-N-acetylmuramoyl-tripeptide--D-alanyl-D-alanine ligase: murF (LC071_18280), murF (LC071_21525).
UDP-N-acetylmuramoyl-L-alanyl-D-glutamyl-6-carboxy-L-lysyl-D-alanyl-D-alanine <=> Undecaprenyl-diphospho-N-acetylmuramoyl-L-alanyl-D-glutamyl-meso-2,6-diaminopimeloyl-D-alanyl-D-alanine. UDP-N-acetylmuramoyl-L-alanyl-D-glutamyl-6-carboxy-L-lysyl-D-alanyl-D-alanine + di-trans,poly-cis-Undecaprenyl phosphate <=> UMP + Undecaprenyl-diphospho-N-acetylmuramoyl-L-alanyl-D-glutamyl-meso-2,6-diaminopimeloyl-D-alanyl-D-alanine (R05630, EC 2.7.8.13). Catalysed by phospho-N-acetylmuramoyl-pentapeptide-transferase: mraY (LC071_21530).
Undecaprenyl-diphospho-N-acetylmuramoyl-L-alanyl-D-glutamyl-meso-2,6-diaminopimeloyl-D-alanyl-D-alanine <=> Undecaprenyl-diphospho-N-acetylmuramoyl-(N-acetylglucosamine)-L-alanyl-D-glutamyl-meso-2,6-diaminopimeloyl-D-alanyl-D-alanine. Undecaprenyl-diphospho-N-acetylmuramoyl-L-alanyl-D-glutamyl-meso-2,6-diaminopimeloyl-D-alanyl-D-alanine + UDP-N-acetyl-alpha-D-glucosamine <=> Undecaprenyl-diphospho-N-acetylmuramoyl-(N-acetylglucosamine)-L-alanyl-D-glutamyl-meso-2,6-diaminopimeloyl-D-alanyl-D-alanine + UDP (R05032, EC 2.4.1.227). Catalysed by UDP-N-acetylglucosamine--N-acetylmuramyl-(pentapeptide) pyrophosphoryl-undecaprenol N-acetylglucosamine transferase: LC071_05775.
Sucrose <=> D-Glucose + D-Fructose. Sucrose + H2O <=> D-Fructose + D-Glucose (R00801, EC 3.2.1.10, 3.2.1.20, 3.2.1.26). Catalysed by oligo-1,6-glucosidase: LC071_15120; alpha-glucosidase: LC071_11445; beta-fructofuranosidase: LC071_06605, LC071_11390.
alpha,alpha'-Trehalose 6-phosphate <=> D-Glucose. H2O + alpha,alpha'-Trehalose 6-phosphate <=> D-Glucose + D-Glucose 6-phosphate (R00837, EC 3.2.1.93). Catalysed by trehalose-6-phosphate hydrolase: treC (LC071_19740).
Cellobiose <=> D-Glucose. Cellobiose + H2O <=> 2 D-Glucose (R00306, EC 3.2.1.21). Catalysed by beta-glucosidase: LC071_13825.
Cellodextrin <=> Cellobiose. Cellodextrin + (n-2) H2O <=> (n-2) D-Glucose + Cellobiose (R02887, EC 3.2.1.21). Catalysed by beta-glucosidase: LC071_13825.
beta-D-Glucoside <=> D-Glucose. beta-D-Glucoside + H2O <=> D-Glucose + ROH (R03527, EC 3.2.1.21). Catalysed by beta-glucosidase: LC071_13825.
D-Glucuronolactone <=> D-Glucarate. D-Glucuronolactone + NAD+ + 2 H2O <=> D-Glucarate + NADH + H+ (R02957, EC 1.2.1.3). Catalysed by aldehyde dehydrogenase (NAD+): LC071_06285, LC071_11000, LC071_11300, LC071_13655, LC071_19385.
O-Succinyl-L-homoserine <=> 2-Oxobutanoate. O-Succinyl-L-homoserine + H2O <=> 2-Oxobutanoate + Succinate + Ammonia (R00999, EC 2.5.1.48). Catalysed by cystathionine gamma-synthase: LC071_04065, LC071_17445.
O-Succinyl-L-homoserine <=> L-Homocysteine. O-Succinyl-L-homoserine + Hydrogen sulfide <=> L-Homocysteine + Succinate (R01288, EC 2.5.1.48). Catalysed by cystathionine gamma-synthase: LC071_04065, LC071_17445.
Indole-3-acetaldehyde <=> Indole-3-acetate. Indole-3-acetaldehyde + NAD+ + H2O <=> Indole-3-acetate + NADH + H+ (R02678, EC 1.2.1.3). Catalysed by aldehyde dehydrogenase (NAD+): LC071_06285, LC071_11000, LC071_11300, LC071_13655, LC071_19385.
L-Tryptophan <=> Indolepyruvate. L-Tryptophan + H2O + Oxygen <=> Indolepyruvate + Ammonia + Hydrogen peroxide (R00677, EC 1.4.3.2). Catalysed by L-amino-acid oxidase: LC071_01185, LC071_17595.
(Indol-3-yl)acetamide <=> Indole-3-acetate. (Indol-3-yl)acetamide + H2O <=> Indole-3-acetate + Ammonia (R03096, EC 3.5.1.4). Catalysed by amidase: LC071_02575, LC071_15700, LC071_17490.
L-Formylkynurenine <=> Formylanthranilate. L-Formylkynurenine + H2O <=> Formylanthranilate + L-Alanine (R03936, EC 3.7.1.3). Catalysed by kynureninase: kynU.
Formylanthranilate <=> Anthranilate. Formylanthranilate + H2O <=> Formate + Anthranilate (R00988, EC 3.5.1.9). Catalysed by arylformamidase: LC071_20005.
Anthranilate <=> L-Kynurenine. L-Kynurenine + H2O <=> Anthranilate + L-Alanine (R00987, EC 3.7.1.3). Catalysed by kynureninase: kynU.
3-Hydroxyanthranilate <=> Cinnavalininate. 2 3-Hydroxyanthranilate + 4 Oxygen <=> Cinnavalininate + 2 Superoxide + 2 Hydrogen peroxide + 2 H+ (R02670, EC 1.11.1.21). Catalysed by catalase-peroxidase: katG.
Nicotinate D-ribonucleotide <=> Nicotinate. Nicotinate D-ribonucleotide + Diphosphate + ADP + Orthophosphate <=> Nicotinate + 5-Phospho-alpha-D-ribose 1-diphosphate + ATP + H2O + H+ (R01724, EC 6.3.4.21). Catalysed by nicotinate phosphoribosyltransferase: LC071_05895, LC071_09780.
Nicotinate D-ribonucleotide <=> Nicotinate D-ribonucleoside. Nicotinate D-ribonucleotide + H2O <=> Nicotinate D-ribonucleoside + Orthophosphate (R03346, EC 3.1.3.5). Catalysed by 2',3'-cyclic-nucleotide 2'-phosphodiesterase / 3'-nucleotidase / 5'-nucleotidase: LC071_10150.
Nicotinate D-ribonucleoside <=> Nicotinate. Nicotinate D-ribonucleoside + Orthophosphate <=> Nicotinate + alpha-D-Ribose 1-phosphate + H+ (R02295, EC 2.4.2.1). Catalysed by purine-nucleoside phosphorylase: deoD.
NAD+ <=> NADP+. ATP + NAD+ <=> ADP + NADP+ (R00104, EC 2.7.1.23). Catalysed by NAD+ kinase: LC071_05765, LC071_20805.
NAD+ <=> Nicotinamide. NAD+ + Histone N6-acetyl-L-lysine + H2O <=> Nicotinamide + Histone-L-lysine + O-Acetyl-ADP-ribose + H+ (R10633, EC 2.3.1.286). Catalysed by NAD-dependent protein deacetylase/lipoamidase: LC071_19800.
NAD+ <=> Nicotinamide. NAD+ + Protein N6-acetyl-L-lysine + H2O <=> Nicotinamide + Protein lysine + O-Acetyl-ADP-ribose + H+ (R10634, EC 2.3.1.286). Catalysed by NAD-dependent protein deacetylase/lipoamidase: LC071_19800.
dGDP <=> dGTP. dGTP + Pyruvate <=> dGDP + Phosphoenolpyruvate (R01858, EC 2.7.1.40). Catalysed by pyruvate kinase: pyk.
dGDP <=> dGMP. ATP + dGMP <=> ADP + dGDP (R02090, EC 2.7.4.8). Catalysed by guanylate kinase: gmk.
dCDP <=> dCMP. ATP + dCMP <=> ADP + dCDP (R01665, EC 2.7.4.25). Catalysed by CMP/dCMP kinase: cmk.
4-Methyl-2-oxopentanoate <=> L-Leucine. L-Leucine + H2O + NAD+ <=> 4-Methyl-2-oxopentanoate + Ammonia + NADH + H+ (R01088, EC 1.4.1.9). Catalysed by leucine dehydrogenase: bcd.
Links Enzyme N6-(lipoyl)lysine + 4-Methyl-2-oxopentanoate and [Dihydrolipoyllysine-residue (2-methylpropanoyl)transferase] S-(3-methylbutanoyl)dihydrolipoyllysine. 4-Methyl-2-oxopentanoate + Enzyme N6-(lipoyl)lysine <=> [Dihydrolipoyllysine-residue (2-methylpropanoyl)transferase] S-(3-methylbutanoyl)dihydrolipoyllysine + CO2 (R01702, EC 1.2.4.4). Catalysed by 2-oxoisovalerate dehydrogenase E1 component subunit alpha: LC071_03510; 2-oxoisovalerate dehydrogenase E1 component subunit beta: LC071_03505.
L-Alanine <=> Pyruvate. L-Alanine + NAD+ + H2O <=> Pyruvate + Ammonia + NADH + H+ (R00396, EC 1.4.1.1). Catalysed by alanine dehydrogenase: ald (LC071_05690), ald (LC071_17115).
N(omega)-Hydroxyarginine <=> Nitric oxide. 2 N(omega)-Hydroxyarginine + Reduced flavodoxin + 2 Oxygen <=> 2 L-Citrulline + 2 Nitric oxide + Oxidized flavodoxin + 2 H2O (R11713, EC 1.14.14.47). Catalysed by nitric-oxide synthase, bacterial: LC071_00940.
4-Guanidinobutanamide <=> 4-Guanidinobutanoate. 4-Guanidinobutanamide + H2O <=> 4-Guanidinobutanoate + Ammonia (R03180, EC 3.5.1.4). Catalysed by amidase: LC071_02575, LC071_15700, LC071_17490.
D-Arginine <=> 5-Guanidino-2-oxopentanoate. D-Arginine + 2-Oxo acid <=> 5-Guanidino-2-oxopentanoate + D-Amino acid (R02924, EC 2.6.1.21). Catalysed by D-alanine transaminase: dat.
L-Arginine <=> N(omega)-Hydroxyarginine. 2 L-Arginine + 2 Reduced flavodoxin + 2 Oxygen <=> 2 N(omega)-Hydroxyarginine + 2 Oxidized flavodoxin + 2 H2O (R11712, EC 1.14.14.47). Catalysed by nitric-oxide synthase, bacterial: LC071_00940.
L-Citrulline <=> L-Arginine. 2 L-Arginine + 3 Reduced flavodoxin + 4 Oxygen <=> 2 L-Citrulline + 2 Nitric oxide + 3 Oxidized flavodoxin + 4 H2O (R11711, EC 1.14.14.47). Catalysed by nitric-oxide synthase, bacterial: LC071_00940.
Indole <=> L-Tryptophan. L-Serine + Indole <=> L-Tryptophan + H2O (R00674, EC 4.2.1.20). Catalysed by tryptophan synthase beta chain: trpB.
D-Gluconic acid <=> 6-Phospho-D-gluconate. ATP + D-Gluconic acid <=> ADP + 6-Phospho-D-gluconate (R01737, EC 2.7.1.12). Catalysed by gluconokinase: gntK (LC071_11470).
2-Dehydro-3-deoxy-D-gluconate <=> (4S)-4,6-Dihydroxy-2,5-dioxohexanoate. 2-Dehydro-3-deoxy-D-gluconate + NAD+ <=> (4S)-4,6-Dihydroxy-2,5-dioxohexanoate + NADH + H+ (R01542, EC 1.1.1.127). Catalysed by 2-dehydro-3-deoxy-D-gluconate 5-dehydrogenase: kduD (LC071_01330), LC071_10195, LC071_18845.
O-Phospho-L-serine <=> L-Cysteine. O-Phospho-L-serine + Hydrogen sulfide <=> L-Cysteine + Orthophosphate (R07274, EC 2.5.1.47). Catalysed by cysteine synthase: cysK.
Thiamine <=> 5-(2-Hydroxyethyl)-4-methylthiazole + 4-Amino-5-hydroxymethyl-2-methylpyrimidine. Thiamine + H2O <=> 4-Amino-5-hydroxymethyl-2-methylpyrimidine + 5-(2-Hydroxyethyl)-4-methylthiazole + H+ (R02133, EC 3.5.99.2). Catalysed by thiaminase (transcriptional activator TenA): tenA (LC071_20480).
4-Amino-5-aminomethyl-2-methylpyrimidine <=> 4-Amino-5-hydroxymethyl-2-methylpyrimidine. 4-Amino-5-aminomethyl-2-methylpyrimidine + H2O <=> 4-Amino-5-hydroxymethyl-2-methylpyrimidine + Ammonia (R09993, EC 3.5.99.2). Catalysed by thiaminase (transcriptional activator TenA): tenA.
Tryptamine <=> Indole-3-acetaldehyde. Tryptamine + H2O + Oxygen <=> Indole-3-acetaldehyde + Ammonia + Hydrogen peroxide (R02173, EC 1.4.3.4). Catalysed by monoamine oxidase: LC071_01185, LC071_17595.
Thymine <=> Thymidine. Thymidine + Orthophosphate <=> Thymine + 2-Deoxy-D-ribose 1-phosphate (R01570, EC 2.4.2.2). Catalysed by pyrimidine-nucleoside phosphorylase: LC071_02970.
Thymidine <=> dTMP. ATP + Thymidine <=> ADP + dTMP (R01567, EC 2.7.1.21). Catalysed by thymidine kinase: LC071_10505.
dTTP <=> dTMP. dTTP + H2O <=> dTMP + Diphosphate (R11323, EC 3.6.1.-). Catalysed by nucleoside triphosphate pyrophosphatase: LC071_05060.
Thymidine <=> dTMP. dTMP + H2O <=> Thymidine + Orthophosphate (R01569, EC 3.1.3.5). Catalysed by 2',3'-cyclic-nucleotide 2'-phosphodiesterase / 3'-nucleotidase / 5'-nucleotidase: LC071_10150.
3-Oxopimeloyl-CoA <=> Glutaryl-CoA. 3-Oxopimeloyl-CoA + CoA <=> Glutaryl-CoA + Acetyl-CoA (R05586, EC 2.3.1.16). Catalysed by acetyl-CoA acyltransferase: LC071_07335.
Biotin <=> Biotinyl-5'-AMP. ATP + Biotin <=> Diphosphate + Biotinyl-5'-AMP (R01074, EC 6.3.4.15). Catalysed by BirA family transcriptional regulator, biotin operon repressor / biotin---[acetyl-CoA-carboxylase] ligase: LC071_02420.
Biotinyl-5'-AMP <=> Holo-[carboxylase]. Biotinyl-5'-AMP + Apo-[carboxylase] <=> AMP + Holo-[carboxylase] (R05145, EC 6.3.4.15). Catalysed by BirA family transcriptional regulator, biotin operon repressor / biotin---[acetyl-CoA-carboxylase] ligase: LC071_02420.
Urea <=> HCO3-. Urea + 2 H2O <=> HCO3- + 2 Ammonia (R13420, EC 3.5.1.5). Catalysed by urease subunit alpha: ureC (LC071_13460); urease subunit beta: LC071_13455; urease subunit gamma: LC071_13450.
HCO3- <=> CO2. HCO3- + H+ <=> CO2 + H2O (R10092, EC 4.2.1.1). Catalysed by carbonic anhydrase: LC071_11030; carbonic anhydrase: LC071_06110, LC071_15195.
Starch <=> Dextrin. Starch <=> Dextrin + Maltose (R02112, EC 3.2.1.133). Catalysed by cyclomaltodextrinase / maltogenic alpha-amylase / neopullulanase: LC071_20430.
Cyclomaltodextrin <=> Maltodextrin. Cyclomaltodextrin + H2O <=> Maltodextrin (R03122, EC 3.2.1.54). Catalysed by cyclomaltodextrinase / maltogenic alpha-amylase / neopullulanase: LC071_20430.
Maltodextrin <=> Maltose. Maltodextrin + H2O <=> Maltose (R11262, EC 3.2.1.133). Catalysed by cyclomaltodextrinase / maltogenic alpha-amylase / neopullulanase: LC071_20430.
Maltose <=> D-Glucose. Maltose + H2O <=> 2 D-Glucose (R00028, EC 3.2.1.20). Catalysed by alpha-glucosidase: LC071_11445.
Tetrahydrobiopterin <=> 7,8-Dihydrobiopterin. Tetrahydrobiopterin + NADP+ <=> 7,8-Dihydrobiopterin + NADPH + H+ (R11765, EC 1.5.1.3). Catalysed by dihydrofolate reductase: LC071_00480.
Naringenin <=> Naringenin 7-O-beta-D-glucoside. Naringenin 7-O-beta-D-glucoside + H2O <=> Naringenin + beta-D-Glucose (R13081, EC 3.2.1.21). Catalysed by beta-glucosidase: LC071_13825.
Tyramine <=> 4-Hydroxyphenylacetaldehyde. Tyramine + H2O + Oxygen <=> 4-Hydroxyphenylacetaldehyde + Ammonia + Hydrogen peroxide (R02382, EC 1.4.3.4). Catalysed by monoamine oxidase: LC071_01185, LC071_17595.
(2S)-3-Sulfolactaldehyde <=> (S)-3-Sulfolactate. (2S)-3-Sulfolactaldehyde + NAD+ + H2O <=> (S)-3-Sulfolactate + NADH + H+ (R11677, EC 1.2.1.97). Catalysed by 3-sulfolactaldehyde dehydrogenase: LC071_08695.
L-2,4-Diaminobutanoate <=> 1,3-Diaminopropane. L-2,4-Diaminobutanoate <=> 1,3-Diaminopropane + CO2 (R07650, EC 4.1.1.86). Catalysed by L-2,4-diaminobutyrate decarboxylase: LC071_01200.
(S)-4-Hydroxymandelonitrile <=> Dhurrin. Dhurrin + H2O <=> (S)-4-Hydroxymandelonitrile + beta-D-Glucose (R10035, EC 3.2.1.21). Catalysed by beta-glucosidase: LC071_13825.
Reduced FMN <=> FMN. Reduced FMN + NADP+ <=> FMN + NADPH + H+ (R05706, EC 1.5.1.38). Catalysed by FMN reductase (NADPH): nfsA (LC071_03900).
Formaldehyde <=> Formate. Formaldehyde + NAD+ + H2O <=> Formate + NADH + H+ (R00604, EC 1.2.1.46). Catalysed by glutathione-independent formaldehyde dehydrogenase: fdhA (LC071_13395).
S-(Hydroxymethyl)glutathione <=> S-Formylglutathione. S-(Hydroxymethyl)glutathione + NAD+ <=> S-Formylglutathione + NADH + H+ (R06983, EC 1.1.1.284). Catalysed by S-(hydroxymethyl)glutathione dehydrogenase / alcohol dehydrogenase: LC071_06625, LC071_16435, LC071_19390.
Molybdoenzyme molybdenum cofactor <=> Guanylyl molybdenum cofactor. Molybdoenzyme molybdenum cofactor + GTP <=> Guanylyl molybdenum cofactor + Diphosphate (R11581, EC 2.7.7.77). Catalysed by molybdenum cofactor guanylyltransferase: LC071_03945.
Dopamine <=> 3,4-Dihydroxyphenylacetaldehyde. Dopamine + H2O + Oxygen <=> 3,4-Dihydroxyphenylacetaldehyde + Ammonia + Hydrogen peroxide (R04300, EC 1.4.3.4). Catalysed by monoamine oxidase: LC071_01185, LC071_17595.
3-Methoxytyramine <=> 3-Methoxy-4-hydroxyphenylacetaldehyde. 3-Methoxytyramine + H2O + Oxygen <=> 3-Methoxy-4-hydroxyphenylacetaldehyde + Hydrogen peroxide + Ammonia (R04890, EC 1.4.3.4). Catalysed by monoamine oxidase: LC071_01185, LC071_17595.
5-Oxoproline <=> L-Glutamate. ATP + 5-Oxoproline + 2 H2O <=> ADP + Orthophosphate + L-Glutamate (R00251, EC 3.5.2.9). Catalysed by 5-oxoprolinase (ATP-hydrolysing) subunit A: LC071_10985, LC071_16900.
Streptomycin 6-phosphate <=> Streptomycin. ATP + Streptomycin <=> ADP + Streptomycin 6-phosphate (R02225, EC 2.7.1.72). Catalysed by streptomycin 6-kinase: LC071_03215.
Propanoate <=> Propanoyl-CoA. ATP + Propanoate + CoA <=> AMP + Diphosphate + Propanoyl-CoA (R00925, EC 6.2.1.1). Catalysed by acetyl-CoA synthetase: LC071_05780.
Propanoate <=> Propanoyl-CoA. Acetyl-CoA + Propanoate <=> Acetate + Propanoyl-CoA (R00928, EC 2.8.3.1). Catalysed by propionate CoA-transferase: LC071_06740.
Propanoate <=> Propanoyl phosphate. ATP + Propanoate <=> ADP + Propanoyl phosphate (R01353, EC 2.7.2.1). Catalysed by acetate kinase: LC071_05730.
D-Tagatose 6-phosphate <=> D-Tagatose 1,6-bisphosphate. D-Tagatose 6-phosphate + ATP <=> D-Tagatose 1,6-bisphosphate + ADP (R03236, EC 2.7.1.11, 2.7.1.144). Catalysed by 6-phosphofructokinase 1: pfkA; tagatose 6-phosphate kinase: pfkB (LC071_01260); ATP-dependent phosphofructokinase / diphosphate-dependent phosphofructokinase: LC071_08710.
D-Tagatose 1,6-bisphosphate <=> D-Glyceraldehyde 3-phosphate. D-Tagatose 1,6-bisphosphate <=> Glycerone phosphate + D-Glyceraldehyde 3-phosphate (R01069, EC 4.1.2.40). Catalysed by tagatose 1,6-diphosphate aldolase GatY/KbaY: LC071_01255.
D-Tagatose 6-phosphate <=> D-Tagatose 1,6-bisphosphate. CTP + D-Tagatose 6-phosphate <=> CDP + D-Tagatose 1,6-bisphosphate (R03237, EC 2.7.1.11). Catalysed by 6-phosphofructokinase 1: pfkA.
D-Tagatose 6-phosphate <=> D-Tagatose 1,6-bisphosphate. UTP + D-Tagatose 6-phosphate <=> UDP + D-Tagatose 1,6-bisphosphate (R03238, EC 2.7.1.11). Catalysed by 6-phosphofructokinase 1: pfkA.
D-Tagatose 6-phosphate <=> D-Tagatose 1,6-bisphosphate. ITP + D-Tagatose 6-phosphate <=> IDP + D-Tagatose 1,6-bisphosphate (R03239, EC 2.7.1.11). Catalysed by 6-phosphofructokinase 1: pfkA.
myo-Inositol 4-phosphate <=> myo-Inositol. myo-Inositol 4-phosphate + H2O <=> myo-Inositol + Orthophosphate (R01186, EC 3.1.3.25). Catalysed by myo-inositol-1(or 4)-monophosphatase: LC071_21205.
Glycerone <=> Glycerone phosphate. Phosphoenolpyruvate + Glycerone <=> Pyruvate + Glycerone phosphate (R01012, EC 2.7.1.121). Catalysed by phosphoenolpyruvate---glycerone phosphotransferase subunit DhaK: dhaK (LC071_16410); phosphoenolpyruvate---glycerone phosphotransferase subunit DhaL: dhaL (LC071_16415); phosphoenolpyruvate---glycerone phosphotransferase subunit DhaM: dhaM (LC071_16420).
4-Aminobutyraldehyde <=> 4-Aminobutanoate. 4-Aminobutyraldehyde + NADP+ + H2O <=> 4-Aminobutanoate + NADPH + H+ (R01986, EC 1.2.1.3). Catalysed by aldehyde dehydrogenase (NAD+): LC071_06285, LC071_11000, LC071_11300, LC071_13655, LC071_19385.
4-Aminobutyraldehyde <=> 4-Aminobutanoate. 4-Aminobutyraldehyde + NAD+ + H2O <=> 4-Aminobutanoate + NADH + H+ (R02549, EC 1.2.1.3). Catalysed by aldehyde dehydrogenase (NAD+): LC071_06285, LC071_11000, LC071_11300, LC071_13655, LC071_19385.
5-Hydroxy-N-formylkynurenine <=> 5-Hydroxykynurenine. 5-Hydroxy-N-formylkynurenine + H2O <=> 5-Hydroxykynurenine + Formate (R04911, EC 3.5.1.9). Catalysed by arylformamidase: LC071_20005.
L-Noradrenaline <=> 3,4-Dihydroxymandelaldehyde. L-Noradrenaline + H2O + Oxygen <=> 3,4-Dihydroxymandelaldehyde + Ammonia + Hydrogen peroxide (R02532, EC 1.4.3.4). Catalysed by monoamine oxidase: LC071_01185, LC071_17595.
3,4-Dihydroxymandelaldehyde <=> L-Adrenaline. L-Adrenaline + H2O + Oxygen <=> 3,4-Dihydroxymandelaldehyde + Methylamine + Hydrogen peroxide (R02919, EC 1.4.3.4). Catalysed by monoamine oxidase: LC071_01185, LC071_17595.
L-Metanephrine <=> 3-Methoxy-4-hydroxyphenylglycolaldehyde. L-Metanephrine + H2O + Oxygen <=> 3-Methoxy-4-hydroxyphenylglycolaldehyde + Hydrogen peroxide + Methylamine (R04894, EC 1.4.3.4). Catalysed by monoamine oxidase: LC071_01185, LC071_17595.
3,4-Dihydroxymandelaldehyde <=> 3,4-Dihydroxyphenylethyleneglycol. 3,4-Dihydroxyphenylethyleneglycol + NAD+ <=> 3,4-Dihydroxymandelaldehyde + NADH + H+ (R04880, EC 1.1.1.1). Catalysed by S-(hydroxymethyl)glutathione dehydrogenase / alcohol dehydrogenase: LC071_06625, LC071_16435, LC071_19390.
L-Normetanephrine <=> 3-Methoxy-4-hydroxyphenylglycolaldehyde. L-Normetanephrine + H2O + Oxygen <=> 3-Methoxy-4-hydroxyphenylglycolaldehyde + Ammonia + Hydrogen peroxide (R04893, EC 1.4.3.4). Catalysed by monoamine oxidase: LC071_01185, LC071_17595.
L-Glutamate 5-semialdehyde <=> L-Glutamate. L-Glutamate 5-semialdehyde + NAD+ + H2O <=> L-Glutamate + NADH + H+ (R00245, EC 1.2.1.88). Catalysed by 1-pyrroline-5-carboxylate dehydrogenase: pruA.
3'-Phosphoadenylyl sulfate <=> Adenylyl sulfate. 3'-Phosphoadenylyl sulfate + H2O <=> Adenylyl sulfate + Orthophosphate (R00508, EC 3.1.3.7). Catalysed by bifunctional oligoribonuclease and PAP phosphatase NrnA: LC071_05635.
Raffinose <=> Melibiose. Raffinose + H2O <=> Melibiose + D-Fructose (R02410, EC 3.2.1.26). Catalysed by beta-fructofuranosidase: LC071_06605, LC071_11390.
Stachyose <=> D-Gal alpha 1->6D-Gal alpha 1->6D-Glucose. Stachyose + H2O <=> D-Gal alpha 1->6D-Gal alpha 1->6D-Glucose + D-Fructose (R03635, EC 3.2.1.26). Catalysed by beta-fructofuranosidase: LC071_06605, LC071_11390.
sn-Glycerol 3-phosphate <=> Glycerone phosphate. sn-Glycerol 3-phosphate + NAD+ <=> Glycerone phosphate + NADH + H+ (R00842, EC 1.1.1.94). Catalysed by glycerol-3-phosphate dehydrogenase (NAD(P)+): LC071_02635.
sn-Glycerol 3-phosphate <=> Glycerone phosphate. sn-Glycerol 3-phosphate + NADP+ <=> Glycerone phosphate + NADPH + H+ (R00844, EC 1.1.1.94). Catalysed by glycerol-3-phosphate dehydrogenase (NAD(P)+): LC071_02635.
sn-Glycerol 3-phosphate <=> Glycerol. ATP + Glycerol <=> ADP + sn-Glycerol 3-phosphate (R00847, EC 2.7.1.30). Catalysed by glycerol kinase: glpK (LC071_08215).
sn-Glycerol 3-phosphate <=> 1-Acyl-sn-glycerol 3-phosphate. Acyl phosphate + sn-Glycerol 3-phosphate <=> 1-Acyl-sn-glycerol 3-phosphate + Orthophosphate (R12241, EC 2.3.1.275). Catalysed by acyl phosphate:glycerol-3-phosphate acyltransferase: plsY (LC071_02640).
1,2-Diacyl-sn-glycerol <=> Phosphatidate. ATP + 1,2-Diacyl-sn-glycerol <=> ADP + Phosphatidate (R02240, EC 2.7.1.107). Catalysed by diacylglycerol kinase (ATP): LC071_13630.

The pathway described above: Metabolic pathways - Guptibacillus hwajinpoensis
KEGG pathway phj01100
